Sterol Biosynthesis in an organism or community that the file does not name
Subsystem of mut-medium (babakml/FBA_perturbation), a genome-scale metabolic model of an organism or community that the file does not name. It holds 3 reactions and 4 genes.
The model file names no subsystems; reactions are grouped by the subsystem or pathway that their identifiers have in BiGG, VMH, KEGG or MetaCyc, so a group may be only a fragment of its pathway.

1. phosphomevalonate kinase (PMEVK), EC 2.7.4.2
   ATP + R 5 Phosphomevalonate -> ADP + R 5 Diphosphomevalonate  (cytosol)
   Genes: EF0902

2. diphosphomevalonate decarboxylase (DPMVD), EC 4.1.1.33
   R 5 Diphosphomevalonate + ATP -> CO2 + Isopentenyl diphosphate + Phosphate + ADP  (cytosol)
   Genes: EF0903

3. Hydroxymethylglutaryl CoA reductase (HMGCOAR), EC 1.1.1.34
   mev_R + 2 NADP+ + CoA <-> 2 NADPH + Hydroxymethylglutaryl CoA + 2 H+  (cytosol)
   Genes: EF1364 or EF1363

Genes: EF0902, EF0903, EF1364, EF1363